# Cardiolipin Biosynthesis CL(a-13:0/a-13:0/i-16:0/i-20:0)[rac] (SMP0408055)

Organism: Mus musculus
Category: Metabolite Pathway / Metabolic

## Reactions among these elements
1. Dihydroxyacetone phosphate + NADH => Glycerol 3-phosphate + NAD; catalysed by Glycerol-3-phosphate dehydrogenase [NAD(+)], cytoplasmic (Gpd1)
2. Anteisotridecanoyl-CoA + Glycerol 3-phosphate => Coenzyme A + LysoPA(a-13:0/0:0); catalysed by Glycerol-3-phosphate acyltransferase
3. LysoPA(a-13:0/0:0) + Anteisotridecanoyl-CoA => PA(a-13:0/a-13:0) + Coenzyme A; catalysed by 1-Acyl-sn-glycerol-3-phosphate acyltransferase epsilon
4. Cytidine triphosphate + PA(a-13:0/a-13:0) => Pyrophosphate + CDP-DG(a-13:0/a-13:0); catalysed by Phosphatidate cytidylyltransferase 2
5. CDP-DG(a-13:0/a-13:0) + Glycerol 3-phosphate => PGP(a-13:0/a-13:0) + Cytidine monophosphate; catalysed by CDP-diacylglycerol--glycerol-3-phosphate 3-phosphatidyltransferase, mitochondrial

## Proteins
Glycerol-3-phosphate dehydrogenase [NAD(+)], cytoplasmic (Gpd1, P13707); Glycerol-3-phosphate dehydrogenase [NAD(+)], cytoplasmic (Gpd1, Q5DTS5); 1-Acyl-sn-glycerol-3-phosphate acyltransferase epsilon (Agpat5, Q9D1E8); 1-acyl-sn-glycerol-3-phosphate acyltransferase epsilon (Agpat5, Q8CGN6); Phosphatidate cytidylyltransferase 2 (Cds2, Q99L43); Phosphatidate cytidylyltransferase 2 (Cds2, Q6NSU1); CDP-diacylglycerol--glycerol-3-phosphate 3-phosphatidyltransferase, mitochondrial (Pgs1, Q8BHF7); CDP-diacylglycerol--glycerol-3-phosphate 3-phosphatidyltransferase, mitochondrial (Pgs1, Q8R4R7); Phosphatidylglycerophosphatase and protein-tyrosine phosphatase 1 (Ptpmt1, Q66GT5); Phosphatidylglycerophosphatase and protein-tyrosine phosphatase 1 (Ptpmt1, Q9D622); Glycerol-3-phosphate acyltransferase; Cardiolipin synthase

## Genes in the diagram
Gpam, Crls1

## Metabolites
Anteisotridecanoyl-CoA; CDP-DG(a-13:0/a-13:0); CDP-DG(i-16:0/i-20:0); Coenzyme A; Cytidine monophosphate; Cytidine triphosphate; Dihydroxyacetone phosphate; Glycerol 3-phosphate; Hydrogen Ion; LysoPA(a-13:0/0:0); NAD; NADH; PA(a-13:0/a-13:0); PG(16:0/16:0); PGP(a-13:0/a-13:0); Phosphate; Pyrophosphate; Water

## Summary
Cardiolipin (CL) is an important component of the inner mitochondrial membrane where it constitutes about 20% of the total lipid composition. It is essential for the optimal function of numerous enzymes that are involved in mitochondrial energy metabolism (Wikipedia). Cardiolipin biosynthesis occurs mainly in the mitochondria, but there also exists an alternative synthesis route for CDP-diacylglycerol that takes place in the endoplasmic reticulum. This second route may supplement this pathway. All membrane-localized enzymes are coloured dark green in the image. First, dihydroxyacetone phosphate (or glycerone phosphate) from glycolysis is used by the cytosolic enzyme glycerol-3-phosphate dehydrogenase [NAD(+)] to synthesize sn-glycerol 3-phosphate. Second, the mitochondrial outer membrane enzyme glycerol-3-phosphate acyltransferase esterifies an acyl-group to the sn-1 position of sn-glycerol 3-phosphate to form 1-acyl-sn-glycerol 3-phosphate (lysophosphatidic acid or LPA). Third, the enzyme 1-acyl-sn-glycerol-3-phosphate acyltransferase converts LPA into phosphatidic acid (PA or 1,2-diacyl-sn-glycerol 3-phosphate) by esterifying an acyl-group to the sn-2 position of the glycerol backbone. PA is then transferred to the inner mitochondrial membrane to continue cardiolipin synthesis. Fourth, magnesium-dependent phosphatidate cytidylyltransferase catalyzes the conversion of PA into CDP-diacylglycerol. Fifth, CDP-diacylglycerol--glycerol-3-phosphate 3-phosphatidyltransferase synthesizes phosphatidylglycerophosphate (PGP). Sixth, phosphatidylglycerophosphatase and protein-tyrosine phosphatase dephosphorylates PGP to form phosphatidylglycerol (PG). Last, cardiolipin synthase catalyzes the synthesis of cardiolipin by transferring a phosphatidyl group from a second CDP-diacylglycerol to PG. It requires a divalent metal cation cofactor.

## References
PMID 3027100, PMID 3755721, PMID 3015943, PMID 1721057, PMID 16682971, PMID 16141072